A KEGG organism pathway
Organism: Arthrobacter citreus (Prokaryotes > Bacteria > Actinomycetota > Arthrobacter) (part 2 of 2)
Projected from a reference pathway through KEGG orthologs, so not all of it need apply to this organism.

## Further reactions
- Phosphonoacetaldehyde <=> Acetaldehyde. Phosphonoacetaldehyde + H2O <=> Acetaldehyde + Orthophosphate (R00747, EC 3.11.1.1). Catalysed by phosphonoacetaldehyde hydrolase: HPK19_13060.
- Pyruvate <=> Acetyl-CoA. Pyruvate + CoA + NAD+ <=> Acetyl-CoA + CO2 + NADH + H+ (R00209, EC 1.2.1.104). Catalysed by pyruvate dehydrogenase E1 component subunit alpha: pdhA (HPK19_10355); pyruvate dehydrogenase E1 component subunit beta: HPK19_10350; dihydrolipoyl dehydrogenase: lpdA (HPK19_01740), lpdA (HPK19_10340); pyruvate dehydrogenase E2 component (dihydrolipoyllysine-residue acetyltransferase): HPK19_10345.
- Pyruvate <=> Acetyl-CoA. Acetyl-CoA + Formate <=> CoA + Pyruvate (R00212, EC 2.3.1.54). Catalysed by formate C-acetyltransferase: pflB (HPK19_21500).
- Succinate semialdehyde <=> Succinate. Succinate semialdehyde + NAD+ + H2O <=> Succinate + NADH + H+ (R00713, EC 1.2.1.16). Catalysed by succinate-semialdehyde dehydrogenase / glutarate-semialdehyde dehydrogenase: HPK19_20115.
- Succinate semialdehyde <=> Succinate. Succinate semialdehyde + NADP+ + H2O <=> Succinate + NADPH + H+ (R00714, EC 1.2.1.16, 1.2.1.79). Catalysed by succinate-semialdehyde dehydrogenase / glutarate-semialdehyde dehydrogenase: HPK19_20115.
- (S)-3-Hydroxybutanoyl-CoA <=> Acetoacetyl-CoA. (S)-3-Hydroxybutanoyl-CoA + NADP+ <=> Acetoacetyl-CoA + NADPH + H+ (R01976, EC 1.1.1.157). Catalysed by 3-hydroxybutyryl-CoA dehydrogenase: HPK19_11615.
- L-Glutamate <=> L-Glutamine. 2 L-Glutamate + NADP+ <=> L-Glutamine + 2-Oxoglutarate + NADPH + H+ (R00114, EC 1.4.1.13). Catalysed by glutamate synthase (NADPH) large chain: HPK19_21595.
- L-Glutamate <=> 2-Oxoglutarate. L-Glutamate + NAD+ + H2O <=> 2-Oxoglutarate + Ammonia + NADH + H+ (R00243, EC 1.4.1.2, 1.4.1.3). Catalysed by glutamate dehydrogenase: HPK19_02825, HPK19_20080, HPK19_20415; glutamate dehydrogenase (NAD(P)+): HPK19_11390.
- 2-Oxoglutarate <=> Succinyl-CoA. 2-Oxoglutarate + CoA + NAD+ <=> Succinyl-CoA + CO2 + NADH + H+ (R08549, EC 1.2.1.105). Catalysed by dihydrolipoyl dehydrogenase: lpdA.
- 4-Aminobutanoate <=> Succinate semialdehyde. 4-Aminobutanoate + 2-Oxoglutarate <=> Succinate semialdehyde + L-Glutamate (R01648, EC 2.6.1.19). Catalysed by 4-aminobutyrate aminotransferase: HPK19_01795, HPK19_13050; 4-aminobutyrate aminotransferase / (S)-3-amino-2-methylpropionate transaminase / 5-aminovalerate transaminase: gabT.
- L-Glutamyl-tRNA(Glu) <=> (S)-4-Amino-5-oxopentanoate. L-Glutamyl-tRNA(Glu) + NADPH + H+ <=> (S)-4-Amino-5-oxopentanoate + tRNA(Glu) + NADP+ (R04109, EC 1.2.1.70). Catalysed by glutamyl-tRNA reductase: HPK19_23345.
- (S)-4-Amino-5-oxopentanoate <=> 5-Aminolevulinate. 5-Aminolevulinate <=> (S)-4-Amino-5-oxopentanoate (R02272, EC 5.4.3.8). Catalysed by glutamate-1-semialdehyde 2,1-aminomutase: HPK19_21600, hemL (HPK19_23370).
- 5-Aminolevulinate <=> Porphobilinogen. 2 5-Aminolevulinate <=> Porphobilinogen + 2 H2O (R00036, EC 4.2.1.24). Catalysed by porphobilinogen synthase: hemB (HPK19_23365).
- Porphobilinogen <=> Hydroxymethylbilane. 4 Porphobilinogen + H2O <=> Hydroxymethylbilane + 4 Ammonia (R00084, EC 2.5.1.61). Catalysed by hydroxymethylbilane synthase: hemC (HPK19_23355).
- Hydroxymethylbilane <=> Uroporphyrinogen III. Hydroxymethylbilane <=> Uroporphyrinogen III + H2O (R03165, EC 4.2.1.75). Catalysed by uroporphyrinogen-III synthase: HPK19_23360; uroporphyrinogen III methyltransferase / synthase: cobA (HPK19_05290).
- Uroporphyrinogen III <=> Precorrin 2. 2 S-Adenosyl-L-methionine + Uroporphyrinogen III <=> 2 S-Adenosyl-L-homocysteine + Precorrin 2 (R03194, EC 2.1.1.107). Catalysed by uroporphyrin-III C-methyltransferase: cobA (HPK19_01475); uroporphyrinogen III methyltransferase / synthase: cobA.
- Isocitrate <=> Glyoxylate. Isocitrate <=> Succinate + Glyoxylate (R00479, EC 4.1.3.1). Catalysed by isocitrate/methylisocitrate lyase: aceA.
- 3-Phospho-D-glycerate <=> 3-Phosphonooxypyruvate. 3-Phospho-D-glycerate + NAD+ <=> 3-Phosphonooxypyruvate + NADH + H+ (R01513, EC 1.1.1.95). Catalysed by D-3-phosphoglycerate dehydrogenase / 2-oxoglutarate reductase: HPK19_12505.
- Glycerone phosphate <=> Methylglyoxal. Glycerone phosphate <=> Methylglyoxal + Orthophosphate (R01016, EC 4.2.3.3). Catalysed by methylglyoxal synthase: mgsA (HPK19_18925).
- D-Ribose 5-phosphate <=> 5-Phospho-alpha-D-ribose 1-diphosphate. ATP + D-Ribose 5-phosphate <=> AMP + 5-Phospho-alpha-D-ribose 1-diphosphate (R01049, EC 2.7.6.1). Catalysed by ribose-phosphate pyrophosphokinase: HPK19_18170.
- Glutaryl-CoA <=> Glutaconyl-1-CoA. Glutaryl-CoA + Acceptor <=> Glutaconyl-1-CoA + Reduced acceptor (R05579, EC 1.3.99.32). Catalysed by glutaryl-CoA dehydrogenase (non-decarboxylating): HPK19_11375, HPK19_20125.
- D-Lysine <=> 6-Amino-2-oxohexanoate. D-Lysine + 2-Oxo acid <=> 6-Amino-2-oxohexanoate + D-Amino acid (R02851, EC 2.6.1.21). Catalysed by D-alanine transaminase: dat (HPK19_23090).
- L-Serine <=> O-Acetyl-L-serine. L-Serine + Acetyl-CoA <=> O-Acetyl-L-serine + CoA (R00586, EC 2.3.1.30). Catalysed by serine O-acetyltransferase: cysE (HPK19_18465).
- Hydrogen sulfide + O-Acetyl-L-serine <=> Acetate + L-Cysteine. O-Acetyl-L-serine + Hydrogen sulfide <=> L-Cysteine + Acetate (R00897, EC 2.5.1.47). Catalysed by cysteine synthase: cysK (HPK19_18280).
- L-Serine <=> 5,10-Methylenetetrahydromethanopterin. L-Serine + 5,6,7,8-Tetrahydromethanopterin <=> 5,10-Methylenetetrahydromethanopterin + Glycine + H2O (R09099, EC 2.1.2.1). Catalysed by glycine hydroxymethyltransferase: HPK19_17020.
- 2-Phospho-D-glycerate <=> 3-Phospho-D-glycerate (R01518, EC 5.4.2.11, 5.4.2.12). Catalysed by 2,3-bisphosphoglycerate-dependent phosphoglycerate mutase: HPK19_03950, gpmA (HPK19_06190), HPK19_08690; 2,3-bisphosphoglycerate-independent phosphoglycerate mutase: HPK19_15795.
- alpha-D-Glucose 6-phosphate <=> beta-D-Fructose 6-phosphate (R02740, EC 5.3.1.9). Catalysed by glucose-6-phosphate isomerase: HPK19_14945.
- Homogentisate <=> 4-Maleylacetoacetate. Homogentisate + Oxygen <=> 4-Maleylacetoacetate (R02519, EC 1.13.11.5). Catalysed by homogentisate 1,2-dioxygenase: HPK19_09170.
- Formate <=> CO2. Formate + NAD+ <=> H+ + CO2 + NADH (R00519, EC 1.17.1.9). Catalysed by formate dehydrogenase major subunit: fdhF (HPK19_00670).
- 2,3-Dihydroxytoluene <=> 2-Hydroxy-6-keto-2,4-heptadienoate. 2,3-Dihydroxytoluene + Oxygen <=> 2-Hydroxy-6-keto-2,4-heptadienoate (R04089, EC 1.13.11.2). Catalysed by catechol 2,3-dioxygenase: HPK19_00965.
- S-(Hydroxymethyl)glutathione <=> S-Formylglutathione. S-(Hydroxymethyl)glutathione + NAD+ <=> S-Formylglutathione + NADH + H+ (R06983, EC 1.1.1.284). Catalysed by S-(hydroxymethyl)glutathione dehydrogenase / alcohol dehydrogenase: HPK19_14090.
- Coenzyme F420 <=> Coenzyme F420-3. ATP + Coenzyme F420 + L-Glutamate <=> ADP + Coenzyme F420-3 + Orthophosphate (R09401, EC 6.3.2.32). Catalysed by gamma-F420-2:alpha-L-glutamate ligase: HPK19_17060, HPK19_17065.
- D-Gluconic acid <=> 6-Phospho-D-gluconate. ATP + D-Gluconic acid <=> ADP + 6-Phospho-D-gluconate (R01737, EC 2.7.1.12). Catalysed by gluconokinase: gntK (HPK19_22480).
- L-Aspartate 4-semialdehyde <=> (2S,4S)-4-Hydroxy-2,3,4,5-tetrahydrodipicolinate. L-Aspartate 4-semialdehyde + Pyruvate <=> (2S,4S)-4-Hydroxy-2,3,4,5-tetrahydrodipicolinate + H2O (R10147, EC 4.3.3.7). Catalysed by 4-hydroxy-tetrahydrodipicolinate synthase: dapA (HPK19_09380).
- 3-Hydroxypimeloyl-CoA <=> 3-Oxopimeloyl-CoA. 3-Hydroxypimeloyl-CoA + NAD+ <=> 3-Oxopimeloyl-CoA + NADH + H+ (R05305, EC 1.1.1.35). Catalysed by 3-hydroxyacyl-CoA dehydrogenase: HPK19_15275.
- 3-Oxopimeloyl-CoA <=> Glutaryl-CoA. 3-Oxopimeloyl-CoA + CoA <=> Glutaryl-CoA + Acetyl-CoA (R05586, EC 2.3.1.16). Catalysed by acetyl-CoA acyltransferase: HPK19_06805, HPK19_15270.
- Ammonia <=> L-Glutamine. ATP + L-Glutamate + Ammonia <=> ADP + Orthophosphate + L-Glutamine (R00253, EC 6.3.1.2). Catalysed by glutamine synthetase: glnA (HPK19_08150), HPK19_08155, HPK19_24720.
- Allantoate <=> (S)-Ureidoglycine. Allantoate + H2O <=> (S)-Ureidoglycine + Ammonia + CO2 (R02423, EC 3.5.3.9). Catalysed by allantoate deiminase: HPK19_13465.
- Acrylic acid <=> Acrylamide. Acrylic acid + Ammonia <=> Acrylamide + H2O (R05551, EC 3.5.1.4). Catalysed by amidase: HPK19_24725.
- 3'-Phosphoadenylyl sulfate <=> Adenylyl sulfate. 3'-Phosphoadenylyl sulfate + H2O <=> Adenylyl sulfate + Orthophosphate (R00508, EC 3.1.3.7). Catalysed by bifunctional oligoribonuclease and PAP phosphatase NrnA: HPK19_22730.
- O-Succinyl-L-homoserine + Hydrogen sulfide <=> L-Homocysteine + Succinate (R01288, EC 2.5.1.48). Catalysed by cystathionine gamma-synthase: HPK19_08855.
- Thiosulfate <=> Sulfite. Thiosulfate + Cyanide ion <=> Sulfite + Thiocyanate (R01931, EC 2.8.1.1). Catalysed by thiosulfate/3-mercaptopyruvate sulfurtransferase: HPK19_03485.
- Parapyruvate <=> Pyruvate. Parapyruvate <=> 2 Pyruvate (R00008, EC 4.1.3.17). Catalysed by 4-hydroxy-4-methyl-2-oxoglutarate aldolase: HPK19_08285.
- Carbamoyl phosphate <=> Ammonia + CO2. ATP + Ammonia + HCO3- <=> ADP + Carbamoyl phosphate + H2O (R00150, EC 2.7.2.2). Catalysed by carbamate kinase: arcC (HPK19_14695).
- D-Glucose 1-phosphate <=> UDP-glucose. UTP + D-Glucose 1-phosphate <=> Diphosphate + UDP-glucose (R00289, EC 2.7.7.9). Catalysed by UTP--glucose-1-phosphate uridylyltransferase: galU (HPK19_10955), galU (HPK19_20625), galU (HPK19_20790), galU (HPK19_20955).
- UDP-glucose <=> UDP-glucuronate. UDP-glucose + H2O + 2 NAD+ <=> UDP-glucuronate + 2 NADH + 2 H+ (R00286, EC 1.1.1.22). Catalysed by UDPglucose 6-dehydrogenase: HPK19_10950, HPK19_11535, HPK19_16815, HPK19_20670.
- 4-Carboxy-4-hydroxy-2-oxoadipate <=> Pyruvate + Oxaloacetate. 4-Carboxy-4-hydroxy-2-oxoadipate <=> Oxaloacetate + Pyruvate (R00350, EC 4.1.3.17). Catalysed by 4-hydroxy-4-methyl-2-oxoglutarate aldolase: HPK19_08285.
- Ethanol <=> Acetaldehyde. Ethanol + NADP+ <=> Acetaldehyde + NADPH + H+ (R00746, EC 1.1.1.2). Catalysed by alcohol dehydrogenase (NADP+): HPK19_11475.
- Ethanol <=> Acetaldehyde. Ethanol + NAD+ <=> Acetaldehyde + NADH + H+ (R00754, EC 1.1.1.1). Catalysed by S-(hydroxymethyl)glutathione dehydrogenase / alcohol dehydrogenase: HPK19_14090; acetaldehyde dehydrogenase / alcohol dehydrogenase: adhE.
- D-Fructose 1-phosphate <=> Glycerone phosphate. D-Fructose 1-phosphate <=> Glycerone phosphate + D-Glyceraldehyde (R02568, EC 4.1.2.13). Catalysed by fructose-bisphosphate aldolase, class I: HPK19_14665; fructose-bisphosphate aldolase, class II: HPK19_17105.
- D-Glucose 1-phosphate <=> alpha-D-Glucose. D-Glucose 1-phosphate + H2O <=> alpha-D-Glucose + Orthophosphate (R00947, EC 3.1.3.10). Catalysed by glucose-1-phosphatase: HPK19_00255.
- alpha-D-Glucose <=> beta-D-Glucose (R01602, EC 5.1.3.3). Catalysed by aldose 1-epimerase: HPK19_17525.
- beta-D-Glucose <=> beta-D-Glucose 6-phosphate. ATP + beta-D-Glucose <=> ADP + beta-D-Glucose 6-phosphate (R01600, EC 2.7.1.2). Catalysed by glucokinase: HPK19_01330, HPK19_17605.
- alpha-D-Glucose <=> alpha-D-Glucose 6-phosphate. ATP + alpha-D-Glucose <=> ADP + alpha-D-Glucose 6-phosphate (R01786, EC 2.7.1.2). Catalysed by glucokinase: HPK19_01330, HPK19_17605.
- D-Glucose 1-phosphate <=> alpha-D-Glucose 6-phosphate (R00959, EC 5.4.2.2). Catalysed by phosphoglucomutase: HPK19_13620.
- Butanal <=> Butanoyl-CoA. Butanal + CoA + NAD+ <=> Butanoyl-CoA + NADH + H+ (R01172, EC 1.2.1.10). Catalysed by acetaldehyde dehydrogenase / alcohol dehydrogenase: adhE; acetaldehyde dehydrogenase: HPK19_02425.
- Butanoyl-CoA <=> Crotonoyl-CoA. Butanoyl-CoA + FAD <=> FADH2 + Crotonoyl-CoA (R01175, EC 1.3.8.1). Catalysed by butyryl-CoA dehydrogenase: HPK19_17135.
- myo-Inositol <=> 2,4,6/3,5-Pentahydroxycyclohexanone. myo-Inositol + NAD+ <=> 2,4,6/3,5-Pentahydroxycyclohexanone + NADH + H+ (R01183, EC 1.1.1.18). Catalysed by myo-inositol 2-dehydrogenase / D-chiro-inositol 1-dehydrogenase: HPK19_00475, iolG (HPK19_08795).
- 2,4,6/3,5-Pentahydroxycyclohexanone <=> 3D-3,5/4-Trihydroxycyclohexane-1,2-dione. 2,4,6/3,5-Pentahydroxycyclohexanone <=> 3D-3,5/4-Trihydroxycyclohexane-1,2-dione + H2O (R02782, EC 4.2.1.44). Catalysed by inosose dehydratase: iolE (HPK19_00480), iolE (HPK19_08775).
- 3D-3,5/4-Trihydroxycyclohexane-1,2-dione <=> 5-Deoxy-D-glucuronate. 3D-3,5/4-Trihydroxycyclohexane-1,2-dione + H2O <=> 5-Deoxy-D-glucuronate (R08603, EC 3.7.1.22). Catalysed by 3D-(3,5/4)-trihydroxycyclohexane-1,2-dione acylhydrolase (decyclizing): iolD (HPK19_00490), iolD (HPK19_08780).
- 5-Deoxy-D-glucuronate <=> 2-Deoxy-5-keto-D-gluconic acid (R08503, EC 5.3.1.30). Catalysed by 5-deoxy-glucuronate isomerase: iolB (HPK19_00495), HPK19_08770.
- 2-Deoxy-5-keto-D-gluconic acid <=> 2-Deoxy-5-keto-D-gluconic acid 6-phosphate. 2-Deoxy-5-keto-D-gluconic acid + ATP <=> 2-Deoxy-5-keto-D-gluconic acid 6-phosphate + ADP (R05661, EC 2.7.1.92). Catalysed by 5-dehydro-2-deoxygluconokinase: iolC (HPK19_00500), iolC (HPK19_08790).
- Pyridoxamine <=> Pyridoxal. Pyridoxamine + H2O + Oxygen <=> Pyridoxal + Ammonia + Hydrogen peroxide (R01710, EC 1.4.3.5). Catalysed by pyridoxamine 5'-phosphate oxidase: pdxH (HPK19_06405).
- Pyridoxine <=> Pyridoxal. Pyridoxine + Oxygen <=> Pyridoxal + Hydrogen peroxide (R01711, EC 1.4.3.5). Catalysed by pyridoxamine 5'-phosphate oxidase: pdxH.
- L-Homoserine <=> O-Phospho-L-homoserine. ATP + L-Homoserine <=> ADP + O-Phospho-L-homoserine (R01771, EC 2.7.1.39). Catalysed by homoserine kinase: HPK19_06585.
- O-Phospho-L-homoserine <=> L-Threonine. O-Phospho-L-homoserine + H2O <=> L-Threonine + Orthophosphate (R01466, EC 4.2.3.1). Catalysed by threonine synthase: HPK19_06590.
- L-Threonine <=> Glycine. L-Threonine <=> Glycine + Acetaldehyde (R00751, EC 4.1.2.48). Catalysed by threonine aldolase: ltaE (HPK19_06065).
- L-Homoserine <=> L-Aspartate 4-semialdehyde. L-Homoserine + NAD+ <=> L-Aspartate 4-semialdehyde + NADH + H+ (R01773, EC 1.1.1.3). Catalysed by homoserine dehydrogenase: HPK19_06595.
- L-Homoserine <=> L-Aspartate 4-semialdehyde. L-Homoserine + NADP+ <=> L-Aspartate 4-semialdehyde + NADPH + H+ (R01775, EC 1.1.1.3). Catalysed by homoserine dehydrogenase: HPK19_06595.
- L-Homoserine <=> O-Succinyl-L-homoserine. Succinyl-CoA + L-Homoserine <=> CoA + O-Succinyl-L-homoserine (R01777, EC 2.3.1.46). Catalysed by homoserine O-succinyltransferase/O-acetyltransferase: metA (HPK19_06600).
- (S)-Lactate <=> Pyruvate. (S)-Lactate + NAD+ <=> Pyruvate + NADH + H+ (R00703, EC 1.1.1.27). Catalysed by L-lactate dehydrogenase: HPK19_01315.
- (4R,7R)-4-Isopropenyl-7-methyl-2-oxo-oxepanone <=> (3R)-6-Hydroxy-3-isopropenyl-heptanoate. (4R,7R)-4-Isopropenyl-7-methyl-2-oxo-oxepanone + H2O <=> (3R)-6-Hydroxy-3-isopropenyl-heptanoate (R06390, EC 3.1.1.83). Catalysed by epsilon-lactone hydrolase: HPK19_13320.
- epsilon-Caprolactone <=> 6-Hydroxyhexanoic acid. epsilon-Caprolactone + H2O <=> 6-Hydroxyhexanoic acid (R03751, EC 3.1.1.83). Catalysed by epsilon-lactone hydrolase: HPK19_13320.
- 4-Hydroxyphenylacetate <=> 3,4-Dihydroxyphenylacetate. 4-Hydroxyphenylacetate + Oxygen + NADH + H+ <=> 3,4-Dihydroxyphenylacetate + NAD+ + H2O (R02698, EC 1.14.14.9). Catalysed by anthranilate 3-monooxygenase (FAD) / 4-hydroxyphenylacetate 3-monooxygenase: HPK19_02390.
- N-Succinyl-LL-2,6-diaminoheptanedioate <=> LL-2,6-Diaminoheptanedioate. N-Succinyl-LL-2,6-diaminoheptanedioate + H2O <=> Succinate + LL-2,6-Diaminoheptanedioate (R02734, EC 3.5.1.18). Catalysed by succinyl-diaminopimelate desuccinylase: pepV (HPK19_22090).
- meso-2,6-Diaminoheptanedioate <=> L-Lysine. meso-2,6-Diaminoheptanedioate <=> L-Lysine + CO2 (R00451, EC 4.1.1.20). Catalysed by diaminopimelate decarboxylase: lysA (HPK19_18995).
- Oxamate + Carbamoyl phosphate <=> Oxalureate. Carbamoyl phosphate + Oxamate <=> Orthophosphate + Oxalureate (R02937, EC 2.1.3.5). Catalysed by oxamate carbamoyltransferase subunit AllF: fdrA (HPK19_14710).
- D-Fructose <=> D-Fructose 1-phosphate. Protein N(pi)-phospho-L-histidine + D-Fructose <=> Protein histidine + D-Fructose 1-phosphate (R03232, EC 2.7.1.202). Catalysed by fructose PTS system EIIA component: HPK19_08755; fructose PTS system EIIBC or EIIC component: HPK19_04950, HPK19_08760.
- 2-Carboxy-2,5-dihydro-5-oxofuran-2-acetate <=> 2-Oxo-2,3-dihydrofuran-5-acetate. 2-Carboxy-2,5-dihydro-5-oxofuran-2-acetate <=> 2-Oxo-2,3-dihydrofuran-5-acetate + CO2 (R03470, EC 4.1.1.44). Catalysed by 4-carboxymuconolactone decarboxylase: HPK19_00015.
- D-Allose 6-phosphate <=> D-Allulose 6-phosphate (R09030, EC 5.3.1.6). Catalysed by ribose 5-phosphate isomerase B: rpiB.
- 3-Hydroxy-3-(4-methylpent-3-en-1-yl)glutaryl-CoA <=> 7-Methyl-3-oxo-6-octenoyl-CoA. 3-Hydroxy-3-(4-methylpent-3-en-1-yl)glutaryl-CoA <=> 7-Methyl-3-oxo-6-octenoyl-CoA + Acetate (R08090, EC 4.1.3.4). Catalysed by hydroxymethylglutaryl-CoA lyase: HPK19_05875, HPK19_16215.
- 7-Methyl-3-oxo-6-octenoyl-CoA <=> 5-Methylhex-4-enoyl-CoA + Acetyl-CoA. 7-Methyl-3-oxo-6-octenoyl-CoA + CoA <=> 5-Methylhex-4-enoyl-CoA + Acetyl-CoA (R08091, EC 2.3.1.16). Catalysed by acetyl-CoA acyltransferase: HPK19_06805, HPK19_15270.
- 5-Methyl-3-oxo-4-hexenoyl-CoA <=> 3-Methylcrotonyl-CoA. 5-Methyl-3-oxo-4-hexenoyl-CoA + CoA <=> 3-Methylcrotonyl-CoA + Acetyl-CoA (R08095, EC 2.3.1.16). Catalysed by acetyl-CoA acyltransferase: HPK19_06805, HPK19_15270.
- 2-Aminoethylphosphonate <=> Phosphonoacetaldehyde. 2-Aminoethylphosphonate + Pyruvate <=> Phosphonoacetaldehyde + L-Alanine (R04152, EC 2.6.1.37). Catalysed by 2-aminoethylphosphonate-pyruvate transaminase: phnW (HPK19_13065).
- O-Phospho-L-serine <=> 3-Phosphonooxypyruvate. O-Phospho-L-serine + 2-Oxoglutarate <=> 3-Phosphonooxypyruvate + L-Glutamate (R04173, EC 2.6.1.52). Catalysed by phosphoserine aminotransferase: serC (HPK19_12500).
- 2,3,4,5-Tetrahydrodipicolinate <=> (2S,4S)-4-Hydroxy-2,3,4,5-tetrahydrodipicolinate. 2,3,4,5-Tetrahydrodipicolinate + NAD+ + H2O <=> (2S,4S)-4-Hydroxy-2,3,4,5-tetrahydrodipicolinate + NADH + H+ (R04198, EC 1.17.1.8). Catalysed by 4-hydroxy-tetrahydrodipicolinate reductase: HPK19_02995.
- 2,3,4,5-Tetrahydrodipicolinate <=> (2S,4S)-4-Hydroxy-2,3,4,5-tetrahydrodipicolinate. 2,3,4,5-Tetrahydrodipicolinate + NADP+ + H2O <=> (2S,4S)-4-Hydroxy-2,3,4,5-tetrahydrodipicolinate + NADPH + H+ (R04199, EC 1.17.1.8). Catalysed by 4-hydroxy-tetrahydrodipicolinate reductase: HPK19_02995.
- N-Succinyl-LL-2,6-diaminoheptanedioate <=> N-Succinyl-2-L-amino-6-oxoheptanedioate. N-Succinyl-LL-2,6-diaminoheptanedioate + 2-Oxoglutarate <=> N-Succinyl-2-L-amino-6-oxoheptanedioate + L-Glutamate (R04475, EC 2.6.1.17). Catalysed by acetylornithine/N-succinyldiaminopimelate aminotransferase: HPK19_06770.
- 3-Sulfocatechol <=> 2-Hydroxymuconate. 3-Sulfocatechol + Oxygen + H2O <=> 2-Hydroxymuconate + Sulfite (R07795, EC 1.13.11.2). Catalysed by catechol 2,3-dioxygenase: HPK19_00965.
- Chloroacetaldehyde <=> Chloroacetic acid. Chloroacetaldehyde + NAD+ + H2O <=> Chloroacetic acid + NADH + H+ (R05286, EC 1.2.1.3). Catalysed by aldehyde dehydrogenase (NAD+): HPK19_10805, HPK19_14095.
- Chloroacetic acid <=> Glycolate. Chloroacetic acid + H2O <=> Glycolate + Hydrochloric acid (R05287, EC 3.8.1.2). Catalysed by 2-haloacid dehalogenase: HPK19_16285.
- trans-3-Chloro-2-propene-1-ol <=> trans-3-Chloroallyl aldehyde. trans-3-Chloro-2-propene-1-ol + NAD+ <=> trans-3-Chloroallyl aldehyde + NADH + H+ (R05233, EC 1.1.1.1). Catalysed by S-(hydroxymethyl)glutathione dehydrogenase / alcohol dehydrogenase: HPK19_14090; acetaldehyde dehydrogenase / alcohol dehydrogenase: adhE.
- trans-3-Chloroallyl aldehyde <=> trans-3-Chloroacrylic acid. trans-3-Chloroallyl aldehyde + H2O <=> trans-3-Chloroacrylic acid + 2 H+ (R05237, EC 1.2.1.3). Catalysed by aldehyde dehydrogenase (NAD+): HPK19_10805, HPK19_14095.
- cis-3-Chloro-2-propene-1-ol <=> cis-3-Chloroallyl aldehyde. cis-3-Chloro-2-propene-1-ol + NAD+ <=> cis-3-Chloroallyl aldehyde + NADH + H+ (R05234, EC 1.1.1.1). Catalysed by S-(hydroxymethyl)glutathione dehydrogenase / alcohol dehydrogenase: HPK19_14090; acetaldehyde dehydrogenase / alcohol dehydrogenase: adhE.
- cis-3-Chloroallyl aldehyde <=> cis-3-Chloroacrylic acid. cis-3-Chloroallyl aldehyde + H2O <=> cis-3-Chloroacrylic acid + 2 H+ (R05238, EC 1.2.1.3). Catalysed by aldehyde dehydrogenase (NAD+): HPK19_10805, HPK19_14095.
- 3-Vinylcatechol <=> 2-Hydroxy-6-oxoocta-2,4,7-trienoate. 3-Vinylcatechol + Oxygen <=> 2-Hydroxy-6-oxoocta-2,4,7-trienoate (R05404, EC 1.13.11.2). Catalysed by catechol 2,3-dioxygenase: HPK19_00965.
- Benzoylacetyl-CoA <=> Benzoyl-CoA. Benzoylacetyl-CoA + CoA <=> Benzoyl-CoA + Acetyl-CoA (R05506, EC 2.3.1.16). Catalysed by acetyl-CoA acyltransferase: HPK19_06805, HPK19_15270.
- 4-Chlorocatechol <=> 5-Chloro-2-hydroxymuconic semialdehyde. 4-Chlorocatechol + Oxygen <=> 5-Chloro-2-hydroxymuconic semialdehyde (R05406, EC 1.13.11.2). Catalysed by catechol 2,3-dioxygenase: HPK19_00965.
- (4S,7R)-4-Isopropenyl-7-methyl-2-oxo-oxepanone <=> (3S)-6-Hydroxy-3-isopropenyl-heptanoate. (4S,7R)-4-Isopropenyl-7-methyl-2-oxo-oxepanone + H2O <=> (3S)-6-Hydroxy-3-isopropenyl-heptanoate (R06392, EC 3.1.1.83). Catalysed by epsilon-lactone hydrolase: HPK19_13320.
- 4-Hydroxyphenacyl alcohol <=> 4-Hydroxybenzoate. 4-Hydroxyphenacyl alcohol + Oxygen <=> 4-Hydroxybenzoate + Formate (R01305, EC 1.13.11.41). Catalysed by 2,4'-dihydroxyacetophenone dioxygenase: HPK19_11825.
- 1-Hydroxymethylnaphthalene <=> 1-Naphthaldehyde. 1-Hydroxymethylnaphthalene + NAD+ <=> 1-Naphthaldehyde + NADH + H+ (R06917, EC 1.1.1.1). Catalysed by S-(hydroxymethyl)glutathione dehydrogenase / alcohol dehydrogenase: HPK19_14090; acetaldehyde dehydrogenase / alcohol dehydrogenase: adhE.
- (2-Naphthyl)methanol <=> 2-Naphthaldehyde. (2-Naphthyl)methanol + NAD+ <=> 2-Naphthaldehyde + NADH + H+ (R06927, EC 1.1.1.1). Catalysed by S-(hydroxymethyl)glutathione dehydrogenase / alcohol dehydrogenase: HPK19_14090; acetaldehyde dehydrogenase / alcohol dehydrogenase: adhE.
- 2-Phenylacetamide <=> Phenylacetic acid. 2-Phenylacetamide + H2O <=> Phenylacetic acid + Ammonia (R02540, EC 3.5.1.4). Catalysed by amidase: HPK19_24725.
- 3-Hydroxy-5-oxohexanoate <=> 3-Hydroxy-5-oxohexanoyl-CoA. 3-Hydroxy-5-oxohexanoate + Acetyl-CoA <=> 3-Hydroxy-5-oxohexanoyl-CoA + Acetate (R07832, EC 2.8.3.8). Catalysed by acetate CoA/acetoacetate CoA-transferase alpha subunit: HPK19_02040, HPK19_20010; acetate CoA/acetoacetate CoA-transferase beta subunit: HPK19_02045, HPK19_20015.
- Benzamide <=> Benzoate. Benzamide + H2O <=> Benzoate + Ammonia (R05590, EC 3.5.1.4). Catalysed by amidase: HPK19_24725.
- L-Fucose <=> L-Fucono-1,5-lactone. L-Fucose + NAD+ <=> L-Fucono-1,5-lactone + NADH + H+ (R08926, EC 1.1.1.122). Catalysed by D-threo-aldose 1-dehydrogenase: HPK19_23580.
- 1D-chiro-Inositol <=> 1-Keto-D-chiro-inositol. 1D-chiro-Inositol + NAD+ <=> 1-Keto-D-chiro-inositol + NADH + H+ (R09951, EC 1.1.1.369). Catalysed by myo-inositol 2-dehydrogenase / D-chiro-inositol 1-dehydrogenase: HPK19_00475, iolG.
- scyllo-Inositol <=> 2,4,6/3,5-Pentahydroxycyclohexanone. scyllo-Inositol + NADP+ <=> 2,4,6/3,5-Pentahydroxycyclohexanone + NADPH + H+ (R09954, EC 1.1.1.371). Catalysed by scyllo-inositol 2-dehydrogenase (NADP+): HPK19_05365.
- D-Glucosaminate-6-phosphate <=> 2-Dehydro-3-deoxy-6-phospho-D-gluconate. D-Glucosaminate-6-phosphate <=> 2-Dehydro-3-deoxy-6-phospho-D-gluconate + Ammonia (R10408, EC 4.3.1.29). Catalysed by D-glucosaminate-6-phosphate ammonia-lyase: HPK19_13385.
- 3,24-Dioxocholest-4-en-26-oyl-CoA <=> 3-Oxochol-4-en-24-oyl-CoA. 3,24-Dioxocholest-4-en-26-oyl-CoA + CoA <=> 3-Oxochol-4-en-24-oyl-CoA + Propanoyl-CoA (R13467, EC 2.3.1.16). Catalysed by acetyl-CoA acyltransferase: HPK19_06805, HPK19_15270.
- 3,22-Dioxochol-4-en-24-oyl-CoA <=> 3-Oxopregnene-20-carboxyl-CoA. 3,22-Dioxochol-4-en-24-oyl-CoA + CoA <=> 3-Oxopregnene-20-carboxyl-CoA + Acetyl-CoA (R13471, EC 2.3.1.16). Catalysed by acetyl-CoA acyltransferase: HPK19_06805, HPK19_15270.
- 3-[(3aS,4S,5R,7aS)-5-Hydroxy-7a-methyl-1-oxooctahydro-1H-inden-4-yl]-3-oxopropanoyl-CoA <=> (3aS,4S,5R,7aS)-5-Hydroxy-7a-methyl-1-oxooctahydro-1H-indene-4-carboxyl-CoA + Acetyl-CoA. 3-[(3aS,4S,5R,7aS)-5-Hydroxy-7a-methyl-1-oxooctahydro-1H-inden-4-yl]-3-oxopropanoyl-CoA + CoA <=> (3aS,4S,5R,7aS)-5-Hydroxy-7a-methyl-1-oxooctahydro-1H-indene-4-carboxyl-CoA + Acetyl-CoA (R13479, EC 2.3.1.16). Catalysed by acetyl-CoA acyltransferase: HPK19_06805, HPK19_15270.
- 9-Carboxy-6-methyl-3,7-dioxononanoyl-CoA <=> 7-Carboxy-4-methyl-5-oxoheptanoyl-CoA. 9-Carboxy-6-methyl-3,7-dioxononanoyl-CoA + CoA <=> 7-Carboxy-4-methyl-5-oxoheptanoyl-CoA + Acetyl-CoA (R13483, EC 2.3.1.16). Catalysed by acetyl-CoA acyltransferase: HPK19_06805, HPK19_15270.

## Other genes on the map
- HPK19_24505: CoA transferase [K01796; EC 5.1.99.4]
- HPK19_11465: LLM class flavin-dependent oxidoreductase [K17228; EC 1.14.14.35]

This pathway is Microbial metabolism in diverse environments - Arthrobacter citreus.
KEGG pathway acit01120

## Modules complete in this genome
- Pentose phosphate pathway (Pentose phosphate cycle) (M00004)
- Pentose phosphate pathway, oxidative phase, glucose-6P => ribulose-5P (M00006)
- Pentose phosphate pathway, non-oxidative phase, fructose-6P => ribose-5P (M00007)
- Catechol meta-cleavage, catechol => acetyl-CoA / 4-methylcatechol => propanoyl-CoA (M00569)
- Phosphate acetyltransferase-acetate kinase pathway, acetyl-CoA => acetate (M00579)

## Related pathways
- Glycolysis / Gluconeogenesis; Citrate cycle (TCA cycle); Pentose phosphate pathway; Fructose and mannose metabolism; Ascorbate and aldarate metabolism; Purine metabolism; Glycine, serine and threonine metabolism; Lysine biosynthesis; Lysine degradation; Tyrosine metabolism; Phenylalanine metabolism; Chlorocyclohexane and chlorobenzene degradation; Benzoate degradation; Phosphonate and phosphinate metabolism; Inositol phosphate metabolism; Pyruvate metabolism; Dioxin degradation; Xylene degradation; Chloroalkane and chloroalkene degradation; Naphthalene degradation; Aminobenzoate degradation; Glyoxylate and dicarboxylate metabolism; Nitrotoluene degradation; Styrene degradation; Methane metabolism; Carbon fixation by Calvin cycle; Other carbon fixation pathways; Vitamin B6 metabolism; Nicotinate and nicotinamide metabolism; Limonene degradation; Pinene, camphor and geraniol degradation; Nitrogen metabolism; Sulfur metabolism
